2702.495 (emmamglass/bacterialvaginosis_interactions): Vitamin B6 metabolism
Organism: Gardnerella vaginalis
4 reactions and 2 genes.
The model file names no subsystems; reactions are grouped by the subsystem or pathway that their identifiers have in BiGG, VMH, KEGG or MetaCyc, so a group may be only a fragment of its pathway.
The model names genes by KEGG entries, such as gva:HMPREF0424_0214. These are probably homologs, not this organism's own genes.

reaction | equation | compartment | EC | gene rule | PMID
rxn38275_c: PYRIDOXINE-4-DEHYDROGENASE-RXN | Pyridoxol + NADP <=> Pyridoxal + NADPH + H+ | cytosol | 1.1.1.65 | gva:HMPREF0424_0214 | -
rxn00124_c: ATP:pyridoxal 5'-phosphotransferase | ATP + Pyridoxal <=> Pyridoxal phosphate + ADP + H+ | cytosol | 2.7.1.35 | - | -
rxn03446_c: O-Phospho-4-hydroxy-L-threonine phospho-lyase (adding water) | 4-(Phosphonooxy)-threonine + H2O => 4-Hydroxy-L-threonine + Phosphate | cytosol | 4.2.3.1 | gva:HMPREF0424_1019 | -
rxn05144_c: Pyridoxal 5-Phosphate Synthase | L-Glutamine + Glyceraldehyde3-phosphate + D-Ribulose5-phosphate => 3 H2O + Phosphate + Pyridoxal phosphate + L-Glutamate + H+ | cytosol | - | - | -